Biosynthesis of secondary metabolites - Coprococcus eutactus (part 1 of 2)
KEGG pathway cev01110
Organism: Coprococcus eutactus (Prokaryotes > Bacteria > Clostridia > Coprococcus)
Projected from a reference pathway through KEGG orthologs, so not all of it need apply to this organism.
Class: Pathway map

Valine/isoleucine biosynthesis, pyruvate => valine / 2-oxobutanoate => isoleucine (module M00019, complete in this genome):
(1) Pyruvate <=> (S)-2-Acetolactate. (S)-2-Acetolactate + CO2 <=> 2 Pyruvate (R00226, EC 2.2.1.6). Catalysed by acetolactate synthase I/II/III large subunit: ilvB (LK421_00080), ilvB (LK421_01740); acetolactate synthase I/III small subunit: ilvN (LK421_00085), ilvN (LK421_00150).
(2) (S)-2-Acetolactate <=> 3-Hydroxy-3-methyl-2-oxobutanoic acid (R05071, EC 1.1.1.86). Catalysed by ketol-acid reductoisomerase: ilvC (LK421_00155).
(3) 3-Hydroxy-3-methyl-2-oxobutanoic acid <=> (R)-2,3-Dihydroxy-3-methylbutanoate. (R)-2,3-Dihydroxy-3-methylbutanoate + NADP+ <=> 3-Hydroxy-3-methyl-2-oxobutanoic acid + NADPH + H+ (R04440, EC 1.1.1.86). Catalysed by ketol-acid reductoisomerase: ilvC.
Alternative to steps 2-3: (S)-2-Acetolactate => (R)-2,3-Dihydroxy-3-methylbutanoate. (R)-2,3-Dihydroxy-3-methylbutanoate + NADP+ <=> (S)-2-Acetolactate + NADPH + H+ (R04439, EC 1.1.1.86). Catalysed by ketol-acid reductoisomerase: ilvC.
(4) (R)-2,3-Dihydroxy-3-methylbutanoate <=> 3-Methyl-2-oxobutanoic acid. (R)-2,3-Dihydroxy-3-methylbutanoate <=> 3-Methyl-2-oxobutanoic acid + H2O (R04441, EC 4.2.1.9). Catalysed by dihydroxy-acid dehydratase: ilvD (LK421_01745).
(5) 3-Methyl-2-oxobutanoic acid <=> L-Valine. L-Valine + 2-Oxoglutarate <=> 3-Methyl-2-oxobutanoic acid + L-Glutamate (R01214, EC 2.6.1.42). Catalysed by branched-chain amino acid aminotransferase: LK421_03680.
(6) New starting compound: 2-Oxobutanoate <=> (S)-2-Aceto-2-hydroxybutanoate. Pyruvate + 2-Oxobutanoate <=> (S)-2-Aceto-2-hydroxybutanoate + CO2 (R08648, EC 2.2.1.6). Catalysed by acetolactate synthase I/II/III large subunit: ilvB; acetolactate synthase I/III small subunit: ilvN.
(7) (S)-2-Aceto-2-hydroxybutanoate <=> (R)-3-Hydroxy-3-methyl-2-oxopentanoate (R05069, EC 1.1.1.86). Catalysed by ketol-acid reductoisomerase: ilvC.
(8) (R)-3-Hydroxy-3-methyl-2-oxopentanoate <=> (R)-2,3-Dihydroxy-3-methylpentanoate. (R)-2,3-Dihydroxy-3-methylpentanoate + NADP+ <=> (R)-3-Hydroxy-3-methyl-2-oxopentanoate + NADPH + H+ (R05068, EC 1.1.1.86). Catalysed by ketol-acid reductoisomerase: ilvC.
(9) (R)-2,3-Dihydroxy-3-methylpentanoate <=> (S)-3-Methyl-2-oxopentanoic acid. (R)-2,3-Dihydroxy-3-methylpentanoate <=> (S)-3-Methyl-2-oxopentanoic acid + H2O (R05070, EC 4.2.1.9). Catalysed by dihydroxy-acid dehydratase: ilvD.
(10) (S)-3-Methyl-2-oxopentanoic acid <=> L-Isoleucine. L-Isoleucine + 2-Oxoglutarate <=> (S)-3-Methyl-2-oxopentanoic acid + L-Glutamate (R02199, EC 2.6.1.42). Catalysed by branched-chain amino acid aminotransferase: LK421_03680.

Histidine biosynthesis, PRPP => histidine (module M00026, complete in this genome):
(1) 5-Phospho-alpha-D-ribose 1-diphosphate <=> 1-(5-Phospho-D-ribosyl)-ATP. 1-(5-Phospho-D-ribosyl)-ATP + Diphosphate <=> ATP + 5-Phospho-alpha-D-ribose 1-diphosphate (R01071, EC 2.4.2.17). Catalysed by ATP phosphoribosyltransferase: hisG (LK421_00535); ATP phosphoribosyltransferase regulatory subunit: hisZ (LK421_00540).
(2) 1-(5-Phospho-D-ribosyl)-ATP <=> Phosphoribosyl-AMP. 1-(5-Phospho-D-ribosyl)-ATP + H2O <=> Phosphoribosyl-AMP + Diphosphate (R04035, EC 3.6.1.31). Catalysed by phosphoribosyl-AMP cyclohydrolase / phosphoribosyl-ATP pyrophosphohydrolase: hisIE (LK421_00520).
(3) Phosphoribosyl-AMP <=> 5-(5-Phospho-D-ribosylaminoformimino)-1-(5-phosphoribosyl)-imidazole-4-carboxamide. Phosphoribosyl-AMP + H2O <=> 5-(5-Phospho-D-ribosylaminoformimino)-1-(5-phosphoribosyl)-imidazole-4-carboxamide (R04037, EC 3.5.4.19). Catalysed by phosphoribosyl-AMP cyclohydrolase / phosphoribosyl-ATP pyrophosphohydrolase: hisIE.
(4) 5-(5-Phospho-D-ribosylaminoformimino)-1-(5-phosphoribosyl)-imidazole-4-carboxamide <=> N-(5'-Phospho-D-1'-ribulosylformimino)-5-amino-1-(5''-phospho-D-ribosyl)-4-imidazolecarboxamide (R04640, EC 5.3.1.16). Catalysed by phosphoribosylformimino-5-aminoimidazole carboxamide ribotide isomerase: hisA (LK421_07605).
(5) N-(5'-Phospho-D-1'-ribulosylformimino)-5-amino-1-(5''-phospho-D-ribosyl)-4-imidazolecarboxamide <=> D-erythro-1-(Imidazol-4-yl)glycerol 3-phosphate. N-(5'-Phospho-D-1'-ribulosylformimino)-5-amino-1-(5''-phospho-D-ribosyl)-4-imidazolecarboxamide + L-Glutamine <=> D-erythro-1-(Imidazol-4-yl)glycerol 3-phosphate + 1-(5'-Phosphoribosyl)-5-amino-4-imidazolecarboxamide + L-Glutamate (R04558, EC 4.3.2.10). Catalysed by imidazole glycerol-phosphate synthase subunit HisF: hisF (LK421_00940); imidazole glycerol-phosphate synthase subunit HisH: hisH (LK421_00945).
(6) D-erythro-1-(Imidazol-4-yl)glycerol 3-phosphate <=> 3-(Imidazol-4-yl)-2-oxopropyl phosphate. D-erythro-1-(Imidazol-4-yl)glycerol 3-phosphate <=> 3-(Imidazol-4-yl)-2-oxopropyl phosphate + H2O (R03457, EC 4.2.1.19). Catalysed by imidazoleglycerol-phosphate dehydratase: hisB (LK421_00525).
(7) 3-(Imidazol-4-yl)-2-oxopropyl phosphate <=> L-Histidinol phosphate. L-Histidinol phosphate + 2-Oxoglutarate <=> 3-(Imidazol-4-yl)-2-oxopropyl phosphate + L-Glutamate (R03243, EC 2.6.1.9). Catalysed by histidinol-phosphate aminotransferase: hisC (LK421_01290).
(8) L-Histidinol phosphate <=> L-Histidinol. L-Histidinol phosphate + H2O <=> L-Histidinol + Orthophosphate (R03013, EC 3.1.3.15). Catalysed by histidinol-phosphatase (PHP family): LK421_13505.
(9) L-Histidinol <=> L-Histidinal. L-Histidinol + NAD+ <=> L-Histidinal + NADH + H+ (R03012, EC 1.1.1.23). Catalysed by histidinol dehydrogenase: hisD (LK421_00530).
(10) L-Histidinal <=> L-Histidine. L-Histidinal + H2O + NAD+ <=> L-Histidine + NADH + H+ (R01163, EC 1.1.1.23). Catalysed by histidinol dehydrogenase: hisD.

Lysine biosynthesis, DAP aminotransferase pathway, aspartate => lysine (module M00527, complete in this genome):
(1) L-Aspartate <=> 4-Phospho-L-aspartate. ATP + L-Aspartate <=> ADP + 4-Phospho-L-aspartate (R00480, EC 2.7.2.4). Catalysed by aspartate kinase: LK421_08715, LK421_10500.
(2) 4-Phospho-L-aspartate <=> L-Aspartate 4-semialdehyde. L-Aspartate 4-semialdehyde + Orthophosphate + NADP+ <=> 4-Phospho-L-aspartate + NADPH + H+ (R02291, EC 1.2.1.11). Catalysed by aspartate-semialdehyde dehydrogenase: asd (LK421_01725).
(3) L-Aspartate 4-semialdehyde <=> (2S,4S)-4-Hydroxy-2,3,4,5-tetrahydrodipicolinate. L-Aspartate 4-semialdehyde + Pyruvate <=> (2S,4S)-4-Hydroxy-2,3,4,5-tetrahydrodipicolinate + H2O (R10147, EC 4.3.3.7). Catalysed by 4-hydroxy-tetrahydrodipicolinate synthase: dapA (LK421_03185).
(4) (2S,4S)-4-Hydroxy-2,3,4,5-tetrahydrodipicolinate <=> 2,3,4,5-Tetrahydrodipicolinate. 2,3,4,5-Tetrahydrodipicolinate + NAD+ + H2O <=> (2S,4S)-4-Hydroxy-2,3,4,5-tetrahydrodipicolinate + NADH + H+ (R04198, EC 1.17.1.8). Catalysed by 4-hydroxy-tetrahydrodipicolinate reductase: dapB (LK421_03180). Alternatively: 2,3,4,5-Tetrahydrodipicolinate + NADP+ + H2O <=> (2S,4S)-4-Hydroxy-2,3,4,5-tetrahydrodipicolinate + NADPH + H+ (R04199, EC 1.17.1.8). Catalysed by 4-hydroxy-tetrahydrodipicolinate reductase: dapB.
(5) 2,3,4,5-Tetrahydrodipicolinate <=> LL-2,6-Diaminoheptanedioate. LL-2,6-Diaminoheptanedioate + 2-Oxoglutarate <=> 2,3,4,5-Tetrahydrodipicolinate + L-Glutamate + H2O (R07613, EC 2.6.1.83). Catalysed by LL-diaminopimelate aminotransferase: LK421_10845.
(6) LL-2,6-Diaminoheptanedioate <=> meso-2,6-Diaminoheptanedioate (R02735, EC 5.1.1.7). Catalysed by diaminopimelate epimerase: dapF (LK421_10840).
(7) meso-2,6-Diaminoheptanedioate <=> L-Lysine. meso-2,6-Diaminoheptanedioate <=> L-Lysine + CO2 (R00451, EC 4.1.1.20). Catalysed by diaminopimelate decarboxylase: LK421_07345.

Tryptophan biosynthesis, chorismate => tryptophan (module M00023, complete in this genome):
(1) Chorismate <=> Anthranilate. Chorismate + Ammonia <=> Anthranilate + Pyruvate + H2O (R00985, EC 4.1.3.27). Catalysed by anthranilate synthase component I: LK421_06950; anthranilate synthase component II: LK421_06955. Alternatively: Chorismate + L-Glutamine <=> Anthranilate + Pyruvate + L-Glutamate (R00986, EC 4.1.3.27). Catalysed by anthranilate synthase component I: LK421_06950; anthranilate synthase component II: LK421_06955.
(2) Anthranilate <=> N-(5-Phospho-D-ribosyl)anthranilate. N-(5-Phospho-D-ribosyl)anthranilate + Diphosphate <=> Anthranilate + 5-Phospho-alpha-D-ribose 1-diphosphate (R01073, EC 2.4.2.18). Catalysed by anthranilate phosphoribosyltransferase: trpD (LK421_06960).
(3) N-(5-Phospho-D-ribosyl)anthranilate <=> 1-(2-Carboxyphenylamino)-1-deoxy-D-ribulose 5-phosphate (R03509, EC 5.3.1.24). Catalysed by phosphoribosylanthranilate isomerase: LK421_05900.
(4) 1-(2-Carboxyphenylamino)-1-deoxy-D-ribulose 5-phosphate <=> Indoleglycerol phosphate. 1-(2-Carboxyphenylamino)-1-deoxy-D-ribulose 5-phosphate <=> Indoleglycerol phosphate + CO2 + H2O (R03508, EC 4.1.1.48). Catalysed by indole-3-glycerol phosphate synthase: trpC (LK421_06965).
(5) Indoleglycerol phosphate <=> L-Tryptophan. L-Serine + Indoleglycerol phosphate <=> L-Tryptophan + D-Glyceraldehyde 3-phosphate + H2O (R02722, EC 4.2.1.20). Catalysed by tryptophan synthase alpha chain: trpA (LK421_06975); tryptophan synthase beta chain: trpB (LK421_06970).

Threonine biosynthesis, aspartate => homoserine => threonine (module M00018, complete in this genome):
(1) L-Aspartate <=> 4-Phospho-L-aspartate. Reaction R00480 (LK421_08715, LK421_10500), as in step 1 of module M00527.
(2) 4-Phospho-L-aspartate <=> L-Aspartate 4-semialdehyde. Reaction R02291 (asd), as in step 2 of module M00527.
(3) L-Aspartate 4-semialdehyde <=> L-Homoserine. L-Homoserine + NAD+ <=> L-Aspartate 4-semialdehyde + NADH + H+ (R01773, EC 1.1.1.3). Catalysed by homoserine dehydrogenase: LK421_10495. Alternatively: L-Homoserine + NADP+ <=> L-Aspartate 4-semialdehyde + NADPH + H+ (R01775, EC 1.1.1.3). Catalysed by homoserine dehydrogenase: LK421_10495.
(4) L-Homoserine <=> O-Phospho-L-homoserine. ATP + L-Homoserine <=> ADP + O-Phospho-L-homoserine (R01771, EC 2.7.1.39). Catalysed by phosphoserine / homoserine phosphotransferase: thrH (LK421_11430).
(5) O-Phospho-L-homoserine <=> L-Threonine. O-Phospho-L-homoserine + H2O <=> L-Threonine + Orthophosphate (R01466, EC 4.2.3.1). Catalysed by threonine synthase: thrC (LK421_03155).

Leucine biosynthesis, 2-oxoisovalerate => 2-oxoisocaproate (module M00432, complete in this genome):
(1) 3-Methyl-2-oxobutanoic acid + Acetyl-CoA <=> alpha-Isopropylmalate. alpha-Isopropylmalate + CoA <=> Acetyl-CoA + 3-Methyl-2-oxobutanoic acid + H2O (R01213, EC 2.3.3.13). Catalysed by 2-isopropylmalate synthase: LK421_03475.
(2) alpha-Isopropylmalate <=> (2R,3S)-3-Isopropylmalate. alpha-Isopropylmalate <=> 2-Isopropylmaleate + H2O (R03968, EC 4.2.1.33). Catalysed by 3-isopropylmalate/(R)-2-methylmalate dehydratase large subunit: leuC (LK421_01760); 3-isopropylmalate/(R)-2-methylmalate dehydratase small subunit: leuD (LK421_01755). Then: (2R,3S)-3-Isopropylmalate <=> 2-Isopropylmaleate + H2O (R04001, EC 4.2.1.33). Catalysed by 3-isopropylmalate/(R)-2-methylmalate dehydratase large subunit: leuC; 3-isopropylmalate/(R)-2-methylmalate dehydratase small subunit: leuD.
(3) (2R,3S)-3-Isopropylmalate => 4-Methyl-2-oxopentanoate. (2R,3S)-3-Isopropylmalate + NAD+ <=> (2S)-2-Isopropyl-3-oxosuccinate + NADH + H+ (R04426, EC 1.1.1.85). Catalysed by 3-isopropylmalate dehydrogenase: leuB (LK421_01750). Then: 4-Methyl-2-oxopentanoate + CO2 <=> (2S)-2-Isopropyl-3-oxosuccinate (R01652). Non-enzymatic.

dTDP-L-Rha biosynthesis, Glc-1P => dTDP-L-Rha (module M00793, complete in this genome):
(1) D-Glucose 1-phosphate <=> dTDP-glucose. dTTP + D-Glucose 1-phosphate <=> Diphosphate + dTDP-glucose (R02328, EC 2.7.7.24). Catalysed by glucose-1-phosphate thymidylyltransferase: rfbA (LK421_04750).
(2) dTDP-glucose <=> dTDP-4-oxo-6-deoxy-D-glucose. dTDP-glucose <=> dTDP-4-oxo-6-deoxy-D-glucose + H2O (R06513, EC 4.2.1.46). Catalysed by dTDP-glucose 4,6-dehydratase: rfbB (LK421_04745).
(3) dTDP-4-oxo-6-deoxy-D-glucose <=> dTDP-4-dehydro-beta-L-rhamnose (R06514, EC 5.1.3.13). Catalysed by dTDP-4-dehydrorhamnose 3,5-epimerase: rfbC (LK421_04735).
(4) dTDP-4-dehydro-beta-L-rhamnose <=> dTDP-L-rhamnose. dTDP-L-rhamnose + NADP+ <=> dTDP-4-dehydro-beta-L-rhamnose + NADPH + H+ (R02777, EC 1.1.1.133). Catalysed by dTDP-4-dehydrorhamnose reductase: rfbD (LK421_04740).

Cysteine biosynthesis, serine => cysteine (module M00021, complete in this genome):
(1) L-Serine <=> O-Acetyl-L-serine. L-Serine + Acetyl-CoA <=> O-Acetyl-L-serine + CoA (R00586, EC 2.3.1.30). Catalysed by serine O-acetyltransferase: LK421_09735.
(2) O-Acetyl-L-serine + Hydrogen sulfide <=> L-Cysteine. O-Acetyl-L-serine + Hydrogen sulfide <=> L-Cysteine + Acetate (R00897, EC 2.5.1.47). Catalysed by cysteine synthase: cysK (LK421_04080), cysK (LK421_04990), cysK (LK421_08395).

Riboflavin biosynthesis, plants and bacteria, GTP => riboflavin/FMN/FAD (module M00125, partly present):
(1) GTP <=> 2,5-Diamino-6-(5-phospho-D-ribosylamino)pyrimidin-4(3H)-one. GTP + 4 H2O <=> Formate + 2,5-Diamino-6-(5-phospho-D-ribosylamino)pyrimidin-4(3H)-one + 2 Orthophosphate (R00425, EC 3.5.4.25). Catalysed by 3,4-dihydroxy 2-butanone 4-phosphate synthase / GTP cyclohydrolase II: LK421_11345.
(2) 2,5-Diamino-6-(5-phospho-D-ribosylamino)pyrimidin-4(3H)-one <=> 5-Amino-6-(5'-phosphoribosylamino)uracil. 2,5-Diamino-6-(5-phospho-D-ribosylamino)pyrimidin-4(3H)-one + H2O <=> 5-Amino-6-(5'-phosphoribosylamino)uracil + Ammonia (R03459, EC 3.5.4.26). Catalysed by diaminohydroxyphosphoribosylaminopyrimidine deaminase / 5-amino-6-(5-phosphoribosylamino)uracil reductase: ribD (LK421_11335).
(3) 5-Amino-6-(5'-phosphoribosylamino)uracil <=> 5-Amino-6-(5'-phospho-D-ribitylamino)uracil. 5-Amino-6-(5'-phospho-D-ribitylamino)uracil + NADP+ <=> 5-Amino-6-(5'-phosphoribosylamino)uracil + NADPH + H+ (R03458, EC 1.1.1.193). Catalysed by diaminohydroxyphosphoribosylaminopyrimidine deaminase / 5-amino-6-(5-phosphoribosylamino)uracil reductase: ribD.
(4) 5-Amino-6-(5'-phospho-D-ribitylamino)uracil <=> 5-Amino-6-(1-D-ribitylamino)uracil. Reaction R07280. No gene is listed for this step.
(5) New starting compound: D-Ribulose 5-phosphate <=> L-3,4-Dihydroxybutan-2-one 4-phosphate. D-Ribulose 5-phosphate <=> L-3,4-Dihydroxybutan-2-one 4-phosphate + Formate (R07281, EC 4.1.99.12). Catalysed by 3,4-dihydroxy 2-butanone 4-phosphate synthase / GTP cyclohydrolase II: LK421_11345.
(6) 5-Amino-6-(1-D-ribitylamino)uracil + L-3,4-Dihydroxybutan-2-one 4-phosphate <=> 6,7-Dimethyl-8-(D-ribityl)lumazine. 5-Amino-6-(1-D-ribitylamino)uracil + L-3,4-Dihydroxybutan-2-one 4-phosphate <=> 6,7-Dimethyl-8-(D-ribityl)lumazine + 2 H2O + Orthophosphate (R04457, EC 2.5.1.78). Catalysed by 6,7-dimethyl-8-ribityllumazine synthase: ribE (LK421_11350).
(7) 6,7-Dimethyl-8-(D-ribityl)lumazine <=> Riboflavin. 2 6,7-Dimethyl-8-(D-ribityl)lumazine <=> Riboflavin + 5-Amino-6-(1-D-ribitylamino)uracil (R00066, EC 2.5.1.9). Catalysed by riboflavin synthase: LK421_11340.
(8) Riboflavin <=> FMN. ATP + Riboflavin <=> ADP + FMN (R00549, EC 2.7.1.26). Catalysed by riboflavin kinase / FMN adenylyltransferase: LK421_01035.
(9) FMN <=> FAD. ATP + FMN <=> Diphosphate + FAD (R00161, EC 2.7.7.2). Catalysed by riboflavin kinase / FMN adenylyltransferase: LK421_01035.

C5 isoprenoid biosynthesis, non-mevalonate pathway (module M00096, partly present):
(1) D-Glyceraldehyde 3-phosphate + Pyruvate <=> 1-Deoxy-D-xylulose 5-phosphate. Pyruvate + D-Glyceraldehyde 3-phosphate <=> 1-Deoxy-D-xylulose 5-phosphate + CO2 (R05636, EC 2.2.1.7). Catalysed by 1-deoxy-D-xylulose-5-phosphate synthase: dxs (LK421_01895), LK421_08000.
(2) 1-Deoxy-D-xylulose 5-phosphate <=> 2-C-Methyl-D-erythritol 4-phosphate. 2-C-Methyl-D-erythritol 4-phosphate + NADP+ <=> 1-Deoxy-D-xylulose 5-phosphate + NADPH + H+ (R05688, EC 1.1.1.267). Catalysed by 1-deoxy-D-xylulose-5-phosphate reductoisomerase: dxr (LK421_01115).
(3) 2-C-Methyl-D-erythritol 4-phosphate <=> 4-(Cytidine 5'-diphospho)-2-C-methyl-D-erythritol. 2-C-Methyl-D-erythritol 4-phosphate + CTP <=> 4-(Cytidine 5'-diphospho)-2-C-methyl-D-erythritol + Diphosphate (R05633, EC 2.7.7.60). Catalysed by 2-C-methyl-D-erythritol 4-phosphate cytidylyltransferase: LK421_05845, ispD (LK421_10540).
(4) 4-(Cytidine 5'-diphospho)-2-C-methyl-D-erythritol <=> 2-Phospho-4-(cytidine 5'-diphospho)-2-C-methyl-D-erythritol. 4-(Cytidine 5'-diphospho)-2-C-methyl-D-erythritol + ATP <=> 2-Phospho-4-(cytidine 5'-diphospho)-2-C-methyl-D-erythritol + ADP (R05634, EC 2.7.1.148). Catalysed by 4-diphosphocytidyl-2-C-methyl-D-erythritol kinase: ispE (LK421_06465).
(5) 2-Phospho-4-(cytidine 5'-diphospho)-2-C-methyl-D-erythritol <=> 2-C-Methyl-D-erythritol 2,4-cyclodiphosphate. 2-Phospho-4-(cytidine 5'-diphospho)-2-C-methyl-D-erythritol <=> 2-C-Methyl-D-erythritol 2,4-cyclodiphosphate + CMP (R05637, EC 4.6.1.12). Catalysed by 2-C-methyl-D-erythritol 2,4-cyclodiphosphate synthase: ispF (LK421_13365).
(6) 2-C-Methyl-D-erythritol 2,4-cyclodiphosphate <=> 1-Hydroxy-2-methyl-2-butenyl 4-diphosphate. 2-C-Methyl-D-erythritol 2,4-cyclodiphosphate + 2 Reduced ferredoxin <=> 1-Hydroxy-2-methyl-2-butenyl 4-diphosphate + H2O + 2 Oxidized ferredoxin (R08689, EC 1.17.7.1). Catalysed by (E)-4-hydroxy-3-methylbut-2-enyl-diphosphate synthase: ispG (LK421_01105). Alternatively: 1-Hydroxy-2-methyl-2-butenyl 4-diphosphate + H2O + Oxidized flavodoxin <=> 2-C-Methyl-D-erythritol 2,4-cyclodiphosphate + Reduced flavodoxin (R10859, EC 1.17.7.3). Catalysed by (E)-4-hydroxy-3-methylbut-2-enyl-diphosphate synthase: ispG.
(7) 1-Hydroxy-2-methyl-2-butenyl 4-diphosphate <=> Isopentenyl diphosphate. Reaction R05884. No gene is listed for this step.
(8) Isopentenyl diphosphate <=> Dimethylallyl diphosphate. Reaction R01123. No gene is listed for this step.

Siroheme biosynthesis, glutamyl-tRNA => siroheme (module M00846, partly present):
(1) L-Glutamyl-tRNA(Glu) <=> (S)-4-Amino-5-oxopentanoate. L-Glutamyl-tRNA(Glu) + NADPH + H+ <=> (S)-4-Amino-5-oxopentanoate + tRNA(Glu) + NADP+ (R04109, EC 1.2.1.70). Catalysed by glutamyl-tRNA reductase: LK421_04900.
(2) (S)-4-Amino-5-oxopentanoate <=> 5-Aminolevulinate. 5-Aminolevulinate <=> (S)-4-Amino-5-oxopentanoate (R02272, EC 5.4.3.8). Catalysed by glutamate-1-semialdehyde 2,1-aminomutase: hemL (LK421_04875).
(3) 5-Aminolevulinate <=> Porphobilinogen. 2 5-Aminolevulinate <=> Porphobilinogen + 2 H2O (R00036, EC 4.2.1.24). Catalysed by porphobilinogen synthase: hemB (LK421_04880).
(4) Porphobilinogen <=> Hydroxymethylbilane. 4 Porphobilinogen + H2O <=> Hydroxymethylbilane + 4 Ammonia (R00084, EC 2.5.1.61). Catalysed by hydroxymethylbilane synthase: hemC (LK421_04890).
(5) Hydroxymethylbilane <=> Uroporphyrinogen III. Hydroxymethylbilane <=> Uroporphyrinogen III + H2O (R03165, EC 4.2.1.75). Catalysed by uroporphyrinogen III methyltransferase / synthase: cobA (LK421_04885).
(6) Uroporphyrinogen III <=> Precorrin 2. 2 S-Adenosyl-L-methionine + Uroporphyrinogen III <=> 2 S-Adenosyl-L-homocysteine + Precorrin 2 (R03194, EC 2.1.1.107). Catalysed by uroporphyrinogen III methyltransferase / synthase: cobA.
(7) Precorrin 2 <=> Sirohydrochlorin. Precorrin 2 + NAD+ <=> Sirohydrochlorin + NADH + H+ (R03947, EC 1.3.1.76). Catalysed by precorrin-2 dehydrogenase: LK421_01080, LK421_04895.
(8) Sirohydrochlorin <=> Siroheme. Reaction R02864. No gene is listed for this step.

Shikimate pathway, phosphoenolpyruvate + erythrose-4P => chorismate (module M00022, partly present):
(1) Phosphoenolpyruvate + D-Erythrose 4-phosphate <=> 2-Dehydro-3-deoxy-D-arabino-heptonate 7-phosphate. Phosphoenolpyruvate + D-Erythrose 4-phosphate + H2O <=> 2-Dehydro-3-deoxy-D-arabino-heptonate 7-phosphate + Orthophosphate (R01826, EC 2.5.1.54). Catalysed by 3-deoxy-7-phosphoheptulonate synthase: LK421_00110.
(2) 2-Dehydro-3-deoxy-D-arabino-heptonate 7-phosphate <=> 3-Dehydroquinate. 2-Dehydro-3-deoxy-D-arabino-heptonate 7-phosphate <=> 3-Dehydroquinate + Orthophosphate (R03083, EC 4.2.3.4). Catalysed by 3-dehydroquinate synthase: aroB (LK421_00345).
(3) 3-Dehydroquinate <=> 3-Dehydroshikimate. 3-Dehydroquinate <=> 3-Dehydroshikimate + H2O (R03084, EC 4.2.1.10). Catalysed by 3-dehydroquinate dehydratase I: aroD (LK421_07255).
(4) 3-Dehydroshikimate <=> Shikimate. Reaction R02413. No gene is listed for this step.
(5) Shikimate <=> Shikimate 3-phosphate. ATP + Shikimate <=> ADP + Shikimate 3-phosphate (R02412, EC 2.7.1.71). Catalysed by shikimate kinase: LK421_11050.
(6) Shikimate 3-phosphate <=> 5-O-(1-Carboxyvinyl)-3-phosphoshikimate. Phosphoenolpyruvate + Shikimate 3-phosphate <=> Orthophosphate + 5-O-(1-Carboxyvinyl)-3-phosphoshikimate (R03460, EC 2.5.1.19). Catalysed by 3-phosphoshikimate 1-carboxyvinyltransferase: aroA (LK421_02665).
(7) 5-O-(1-Carboxyvinyl)-3-phosphoshikimate <=> Chorismate. 5-O-(1-Carboxyvinyl)-3-phosphoshikimate <=> Chorismate + Orthophosphate (R01714, EC 4.2.3.5). Catalysed by chorismate synthase: aroC (LK421_00785).

Ornithine-ammonia cycle (module M00978, partly present):
(1) Ammonia <=> L-Glutamine. ATP + L-Glutamate + Ammonia <=> ADP + Orthophosphate + L-Glutamine (R00253, EC 6.3.1.2). Catalysed by glutamine synthetase: glnA (LK421_10830), LK421_11595.
(2) L-Glutamine <=> Carbamoyl phosphate. 2 ATP + L-Glutamine + HCO3- + H2O <=> 2 ADP + Orthophosphate + L-Glutamate + Carbamoyl phosphate (R00575, EC 6.3.5.5). Catalysed by carbamoyl-phosphate synthase large subunit: carB (LK421_13170), carB (LK421_13395); carbamoyl-phosphate synthase small subunit: LK421_13390.
(3) Carbamoyl phosphate <=> L-Citrulline. Carbamoyl phosphate + L-Ornithine <=> Orthophosphate + L-Citrulline (R01398, EC 2.1.3.3). Catalysed by ornithine carbamoyltransferase: LK421_07530.
(4) L-Citrulline <=> N-(L-Arginino)succinate. ATP + L-Citrulline + L-Aspartate <=> AMP + Diphosphate + N-(L-Arginino)succinate (R01954, EC 6.3.4.5). Catalysed by argininosuccinate synthase: LK421_02585.
(5) N-(L-Arginino)succinate <=> L-Arginine. N-(L-Arginino)succinate <=> Fumarate + L-Arginine (R01086, EC 4.3.2.1). Catalysed by argininosuccinate lyase: argH (LK421_13275).
(6) L-Arginine <=> CO2 + Ammonia. Reaction R13308. No gene is listed for this step.

Pantothenate biosynthesis, valine/L-aspartate => pantothenate (module M00119, partly present):
(1) L-Valine <=> 3-Methyl-2-oxobutanoic acid. Reaction R01214 (LK421_03680), as in step 5 of module M00019.
(2) 3-Methyl-2-oxobutanoic acid <=> 2-Dehydropantoate. 5,10-Methylenetetrahydrofolate + 3-Methyl-2-oxobutanoic acid + H2O <=> Tetrahydrofolate + 2-Dehydropantoate (R01226, EC 2.1.2.11). Catalysed by 3-methyl-2-oxobutanoate hydroxymethyltransferase: panB (LK421_11655).
(3) 2-Dehydropantoate <=> (R)-Pantoate. Reaction R02472. No gene is listed for this step.
(4) New starting compound: L-Aspartate <=> beta-Alanine. L-Aspartate <=> beta-Alanine + CO2 (R00489, EC 4.1.1.11). Catalysed by aspartate 1-decarboxylase: LK421_08125.
(5) (R)-Pantoate + beta-Alanine <=> Pantothenate. ATP + (R)-Pantoate + beta-Alanine <=> AMP + Diphosphate + Pantothenate (R02473, EC 6.3.2.1). Catalysed by pantoate--beta-alanine ligase: panC (LK421_11660).

C10-C20 isoprenoid biosynthesis, bacteria (module M00364, partly present):
(1) Dimethylallyl diphosphate + Isopentenyl diphosphate <=> Geranyl diphosphate. Dimethylallyl diphosphate + Isopentenyl diphosphate <=> Diphosphate + Geranyl diphosphate (R01658, EC 2.5.1.1). Catalysed by geranylgeranyl diphosphate synthase, type II: LK421_01900.
(2) Geranyl diphosphate + Isopentenyl diphosphate <=> trans,trans-Farnesyl diphosphate. Geranyl diphosphate + Isopentenyl diphosphate <=> Diphosphate + trans,trans-Farnesyl diphosphate (R02003, EC 2.5.1.10). Catalysed by geranylgeranyl diphosphate synthase, type II: LK421_01900.
(3) trans,trans-Farnesyl diphosphate + Isopentenyl diphosphate <=> Geranylgeranyl diphosphate. trans,trans-Farnesyl diphosphate + Isopentenyl diphosphate <=> Diphosphate + Geranylgeranyl diphosphate (R02061, EC 2.5.1.29). Catalysed by geranylgeranyl diphosphate synthase, type II: LK421_01900.

Trehalose biosynthesis, D-glucose-1P => trehalose (module M00565, partly present):
(1) D-Glucose 1-phosphate <=> ADP-glucose. ATP + D-Glucose 1-phosphate <=> Diphosphate + ADP-glucose (R00948, EC 2.7.7.27). Catalysed by glucose-1-phosphate adenylyltransferase: LK421_09035, glgD (LK421_09040).
(2) ADP-glucose <=> Amylose. ADP-glucose + Amylose <=> ADP + Amylose (R02421, EC 2.4.1.21). Catalysed by starch synthase: glgA (LK421_01245).
(3) Amylose <=> Starch (R02110, EC 2.4.1.18). Catalysed by 1,4-alpha-glucan branching enzyme: LK421_01705, glgB (LK421_02495), glgB (LK421_06155).
(4) Starch <=> Maltodextrin. Reaction R11261. No gene is listed for this step.
(5) Maltodextrin <=> 1-alpha-D-[(1->4)-alpha-D-Glucosyl](n-1)-alpha-D-glucopyranoside. Reaction R01824. No gene is listed for this step.
(6) 1-alpha-D-[(1->4)-alpha-D-Glucosyl](n-1)-alpha-D-glucopyranoside <=> alpha,alpha-Trehalose. Reaction R11256. No gene is listed for this step.

Further reactions:
Acetyl-CoA <=> Acetoacetyl-CoA. 2 Acetyl-CoA <=> CoA + Acetoacetyl-CoA (R00238, EC 2.3.1.9). Catalysed by acetyl-CoA C-acetyltransferase: LK421_13460.
L-Glutamate <=> L-Glutamyl-tRNA(Glu). tRNA(Glu) + L-Glutamate + ATP <=> L-Glutamyl-tRNA(Glu) + Diphosphate + AMP (R05578, EC 6.1.1.17). Catalysed by glutamyl-tRNA synthetase: gltX (LK421_04020).
2-Phosphoglycolate <=> Glycolate. 2-Phosphoglycolate + H2O <=> Glycolate + Orthophosphate (R01334, EC 3.1.3.18). Catalysed by phosphoglycolate phosphatase: LK421_03535, LK421_06295, LK421_09895.
Glycine <=> L-Serine. 5,10-Methylenetetrahydrofolate + Glycine + H2O <=> Tetrahydrofolate + L-Serine (R00945, EC 2.1.2.1). Catalysed by glycine hydroxymethyltransferase: LK421_03305, LK421_09865.
Hydroxypyruvate <=> D-Glycerate. D-Glycerate + NAD+ <=> Hydroxypyruvate + NADH + H+ (R01388, EC 1.1.1.29). Catalysed by glycerate dehydrogenase: LK421_06175.
D-Fructose 6-phosphate <=> D-Mannose 6-phosphate. D-Mannose 6-phosphate <=> D-Fructose 6-phosphate (R00772, EC 5.3.1.8). Catalysed by mannose-6-phosphate isomerase: LK421_05060.
Anthraniloyl-CoA <=> 2-Methylquinolin-4-ol. Anthraniloyl-CoA + 2 Malonyl-CoA <=> 2-Methylquinolin-4-ol + 3 CO2 + 3 CoA (R12049, EC 2.3.1.-). Catalysed by acyl carrier protein: LK421_01520, acpP (LK421_05635), LK421_06180.
